AGORA2 Candidatus Pelagibacter sp IMCC9063: Thiamine metabolism
Organism: Candidatus Pelagibacter sp IMCC9063
5 reactions and 4 genes.

reaction | equation | compartment | EC | gene rule | PMID
HMPK1: hydroxymethylpyrimidine kinase (ATP) | 4-Amino-5-hydroxymethyl-2-methylpyrimidine + ATP -> 4-Amino-2-methyl-5-phosphomethylpyrimidine + ADP + H+ | cytosol | 2.7.1.49 | SAR11G3_RS06695 | -
PMPK: phosphomethylpyrimidine kinase | 4-Amino-2-methyl-5-phosphomethylpyrimidine + ATP -> 2-Methyl-4-amino-5-hydroxymethylpyrimidine diphosphate + ADP | cytosol | 2.7.4.7 | SAR11G3_RS06695 | -
TMPPP: thiamine-phosphate diphosphorylase | 2-Methyl-4-amino-5-hydroxymethylpyrimidine diphosphate + 4-Methyl-5-(2-phosphoethyl)-thiazole + H+ -> Diphosphate + Thiamin monophosphate | cytosol | 2.5.1.3 | SAR11G3_RS06805 | -
THZPSN: thiazole phosphate synthesis | ATP + L-cysteine + 1-deoxy-D-xylulose 5-phosphate + L-tyrosine -> 4-Hydroxy-benzyl alcohol + 4-Methyl-5-(2-phosphoethyl)-thiazole + L-alanine + AMP + CO2 + H2O + H+ + Diphosphate | cytosol | - | SAR11G3_RS04480 and unknown genes and SAR11G3_RS01515 | -
TMDPK: Thiamin Pyrophosphokinase (Ec 2.7.6.2) | ATP + Thiamin -> AMP + H+ + Thiamine diphosphate | cytosol | 2.7.6.2 | - | -